Cardiolipin Biosynthesis CL(i-12:0/a-17:0/i-20:0/18:2(9Z,11Z)) (SMP0050342, PW051250)

Organism: Homo sapiens
Category: Disease

Description
Cardiolipin (CL) is an important component of the inner mitochondrial membrane where it constitutes about 20% of the total lipid composition. It is essential for the optimal function of numerous enzymes that are involved in mitochondrial energy metabolism. (Wikipedia) Cardiolipin biosynthesis occurs mainly in the mitochondria, but there also exists an alternative synthesis route for CDP-diacylglycerol that takes place in the endoplasmic reticulum. This second route may supplement this pathway. All membrane-localized enzymes are coloured dark green in the image. First, dihydroxyacetone phosphate (or glycerone phosphate) from glycolysis is used by the cytosolic enzyme glycerol-3-phosphate dehydrogenase [NAD(+)] to synthesize sn-glycerol 3-phosphate. Second, the mitochondrial outer membrane enzyme glycerol-3-phosphate acyltransferase esterifies an acyl-group to the sn-1 position of sn-glycerol 3-phosphate to form 1-acyl-sn-glycerol 3-phosphate (lysophosphatidic acid or LPA). Third, the enzyme 1-acyl-sn-glycerol-3-phosphate acyltransferase converts LPA into phosphatidic acid (PA or 1,2-diacyl-sn-glycerol 3-phosphate) by esterifying an acyl-group to the sn-2 position of the glycerol backbone. PA is then transferred to the inner mitochondrial membrane to continue cardiolipin synthesis. Fourth, magnesium-dependent phosphatidate cytidylyltransferase catalyzes the conversion of PA into CDP-diacylglycerol. Fifth, CDP-diacylglycerol--glycerol-3-phosphate 3-phosphatidyltransferase synthesizes phosphatidylglycerophosphate (PGP). Sixth, phosphatidylglycerophosphatase and protein-tyrosine phosphatase dephosphorylates PGP to form phosphatidylglycerol (PG). Last, cardiolipin synthase catalyzes the synthesis of cardiolipin by transferring a phosphatidyl group from a second CDP-diacylglycerol to PG. It requires a divalent metal cation cofactor. Newly synthesized cardiolipins undergo remodeling, a process carried out by the enzyme tafazzin. A mutated tafazzin gene disrupts this post-synthetic remodeling and causes Barth syndrome (BTHS), an X-linked human disease (PMID: 16973164). BTHS patients seem to lack acyl specificity and consequently, many potential cardiolipin species can exist (PMID: 16226238).

Proteins
Phosphatidate cytidylyltransferase 2 (CDS2, O95674); Cardiolipin synthase (CRLS1, Q9UJA2); CDP-diacylglycerol--glycerol-3-phosphate 3-phosphatidyltransferase, mitochondrial (PGS1, Q32NB8); Glycerol-3-phosphate acyltransferase 1, mitochondrial (GPAM, Q9HCL2); Glycerol-3-phosphate dehydrogenase [NAD(+)], cytoplasmic (GPD1, P21695); Phosphatidylglycerophosphatase and protein-tyrosine phosphatase 1 (PTPMT1, Q8WUK0); 1-acyl-sn-glycerol-3-phosphate acyltransferase epsilon (AGPAT5, Q9NUQ2)

Metabolites
Anteisoheptadecanoyl-CoA; CDP-DG(i-12:0/a-17:0); CDP-DG(i-20:0/18:2(9Z,11Z)); CL(i-12:0/a-17:0/i-20:0/18:2(9Z,11Z)); Coenzyme A; Cytidine monophosphate; Cytidine triphosphate; Dihydroxyacetone phosphate; Glycerol 3-phosphate; Hydrogen Ion; Isododecanoyl-CoA; LPA(i-12:0/0:0); NAD; NADH; PA(i-12:0/a-17:0); PG(i-12:0/a-17:0); PGP(i-12:0/a-17:0); Phosphate; Pyrophosphate; Water

Reactions and transport
1. NADH + Dihydroxyacetone phosphate + Hydrogen Ion => NAD + Glycerol 3-phosphate; enzyme: Glycerol-3-phosphate dehydrogenase [NAD(+)], cytoplasmic (GPD1)
2. Isododecanoyl-CoA + Glycerol 3-phosphate => Coenzyme A + LPA(i-12:0/0:0); enzyme: Glycerol-3-phosphate acyltransferase 1, mitochondrial (GPAM)
3. LPA(i-12:0/0:0) + Anteisoheptadecanoyl-CoA => Coenzyme A + PA(i-12:0/a-17:0); enzyme: 1-acyl-sn-glycerol-3-phosphate acyltransferase epsilon (AGPAT5)
4. Cytidine triphosphate + PA(i-12:0/a-17:0) => CDP-DG(i-12:0/a-17:0) + Pyrophosphate; enzyme: Phosphatidate cytidylyltransferase 2 (CDS2); EC 2.7.7.41
5. CDP-DG(i-12:0/a-17:0) + Glycerol 3-phosphate => Cytidine monophosphate + PGP(i-12:0/a-17:0); enzyme: CDP-diacylglycerol--glycerol-3-phosphate 3-phosphatidyltransferase, mitochondrial (PGS1); EC 2.7.8.5
6. Water + PGP(i-12:0/a-17:0) => Phosphate + PG(i-12:0/a-17:0); enzyme: Phosphatidylglycerophosphatase and protein-tyrosine phosphatase 1 (PTPMT1)
7. CDP-DG(i-20:0/18:2(9Z,11Z)) + PG(i-12:0/a-17:0) => Cytidine monophosphate + CL(i-12:0/a-17:0/i-20:0/18:2(9Z,11Z)); enzyme: Cardiolipin synthase (CRLS1)

Linked pathways
Glycolysis via Dihydroxyacetone phosphate

References
PMID 16678169, PMID 21173190, PMID 22409430, PMID 18238778, PMID 16460752, PMID 24549054, PMID 7772607, PMID 14702039, PMID 17974005